Pathway: Amino sugar and nucleotide sugar metabolism - Acinetobacter baumannii BJAB0715
KEGG pathway abab00520
Organism: Acinetobacter baumannii BJAB0715 (Prokaryotes > Bacteria > other Gammaproteobacteria > Acinetobacter)
Derived from the reference map by orthology, which does not show that the pathway is active here.
Class: Metabolism > Glycan biosynthesis and metabolism

[UDP-MurNAc biosynthesis, Fru-6P => UDP-MurNAc (module M00995, complete in this genome)]
1) D-Fructose 6-phosphate => D-Glucosamine 6-phosphate. L-Glutamine + D-Fructose 6-phosphate <=> L-Glutamate + D-Glucosamine 6-phosphate (R00768, EC 2.6.1.16). Catalysed by glutamine---fructose-6-phosphate transaminase (isomerizing): BJAB0715_03783.
2) D-Glucosamine 6-phosphate <=> alpha-D-Glucosamine 1-phosphate. alpha-D-Glucosamine 1-phosphate <=> D-Glucosamine 6-phosphate (R02060, EC 5.4.2.10). Catalysed by phosphoglucosamine mutase: BJAB0715_03700.
3) alpha-D-Glucosamine 1-phosphate => N-Acetyl-alpha-D-glucosamine 1-phosphate. Acetyl-CoA + alpha-D-Glucosamine 1-phosphate <=> CoA + N-Acetyl-alpha-D-glucosamine 1-phosphate (R05332, EC 2.3.1.157). Catalysed by bifunctional UDP-N-acetylglucosamine pyrophosphorylase / glucosamine-1-phosphate N-acetyltransferase: BJAB0715_03782.
4) N-Acetyl-alpha-D-glucosamine 1-phosphate => UDP-N-acetyl-alpha-D-glucosamine. UTP + N-Acetyl-alpha-D-glucosamine 1-phosphate <=> Diphosphate + UDP-N-acetyl-alpha-D-glucosamine (R00416, EC 2.7.7.23). Catalysed by bifunctional UDP-N-acetylglucosamine pyrophosphorylase / glucosamine-1-phosphate N-acetyltransferase: BJAB0715_03782.
5) UDP-N-acetyl-alpha-D-glucosamine => UDP-N-acetyl-3-(1-carboxyvinyl)-D-glucosamine. Phosphoenolpyruvate + UDP-N-acetyl-alpha-D-glucosamine <=> UDP-N-acetyl-3-(1-carboxyvinyl)-D-glucosamine + Orthophosphate (R00660, EC 2.5.1.7). Catalysed by UDP-N-acetylglucosamine 1-carboxyvinyltransferase: BJAB0715_00673.
6) UDP-N-acetyl-3-(1-carboxyvinyl)-D-glucosamine => UDP-N-acetylmuramate. UDP-N-acetylmuramate + NAD+ <=> UDP-N-acetyl-3-(1-carboxyvinyl)-D-glucosamine + NADH + H+ (R03191, EC 1.3.1.98). Catalysed by UDP-N-acetylmuramate dehydrogenase: BJAB0715_02299. Alternatively: UDP-N-acetylmuramate + NADP+ <=> UDP-N-acetyl-3-(1-carboxyvinyl)-D-glucosamine + NADPH + H+ (R03192, EC 1.3.1.98). Catalysed by UDP-N-acetylmuramate dehydrogenase: BJAB0715_02299.

[UDP-MurNAc biosynthesis, anhMurNAc => UDP-MurNAc (module M00996, complete in this genome)]
1) 1,6-Anhydro-N-acetyl-beta-muramate => N-Acetylmuramic acid 6-phosphate. ATP + 1,6-Anhydro-N-acetyl-beta-muramate + H2O <=> ADP + N-Acetylmuramic acid 6-phosphate (R12755, EC 2.7.1.170). Catalysed by anhydro-N-acetylmuramic acid kinase: BJAB0715_00004.
2) N-Acetylmuramic acid 6-phosphate => N-Acetylmuramate. N-Acetylmuramic acid 6-phosphate + H2O <=> N-Acetylmuramate + Orthophosphate (R11785, EC 3.1.3.105). Catalysed by N-acetyl-D-muramate 6-phosphate phosphatase: BJAB0715_00073.
3) N-Acetylmuramate => N-Acetylmuramic acid alpha-1-phosphate. N-Acetylmuramate + ATP <=> N-Acetylmuramic acid alpha-1-phosphate + ADP (R11024, EC 2.7.1.221). Catalysed by N-acetylmuramate 1-kinase: BJAB0715_01779.
4) N-Acetylmuramic acid alpha-1-phosphate => UDP-N-acetylmuramate. N-Acetylmuramic acid alpha-1-phosphate + UTP <=> UDP-N-acetylmuramate + Diphosphate (R11025, EC 2.7.7.99). Catalysed by N-acetyl-alpha-D-muramate 1-phosphate uridylyltransferase: BJAB0715_01780.

[UDP-Glc biosynthesis, Glc => UDP-Glc (module M00549, partly present)]
1) alpha-D-Glucose => alpha-D-Glucose 6-phosphate. Reaction R01786 or R02189. No gene is listed for this step.
2) alpha-D-Glucose 6-phosphate <=> D-Glucose 1-phosphate. D-Glucose 1-phosphate <=> alpha-D-Glucose 6-phosphate (R00959, EC 5.4.2.2). Catalysed by phosphomannomutase / phosphoglucomutase: BJAB0715_00873.
3) D-Glucose 1-phosphate <=> UDP-glucose. UTP + D-Glucose 1-phosphate <=> Diphosphate + UDP-glucose (R00289, EC 2.7.7.9). Catalysed by UTP--glucose-1-phosphate uridylyltransferase: BJAB0715_00111.

[Further reactions]
* UDP-glucose => UDP-glucuronate. UDP-glucose + H2O + 2 NAD+ <=> UDP-glucuronate + 2 NADH + 2 H+ (R00286, EC 1.1.1.22). Catalysed by UDPglucose 6-dehydrogenase: BJAB0715_00112.
* D-Mannose 6-phosphate <=> D-Mannose 1-phosphate (R01818, EC 5.4.2.8). Catalysed by phosphomannomutase: BJAB0715_00115; phosphomannomutase / phosphoglucomutase: BJAB0715_00873.
* UDP-glucose <=> UDP-alpha-D-galactose (R00291, EC 5.1.3.2). Catalysed by UDP-glucose 4-epimerase: BJAB0715_00114, BJAB0715_02263.
* UDP-N-acetyl-alpha-D-glucosamine <=> UDP-N-acetyl-D-mannosamine (R00420, EC 5.1.3.14). Catalysed by UDP-N-acetylglucosamine 2-epimerase (non-hydrolysing): BJAB0715_02895, BJAB0715_03297.
* N-Acetyl-D-glucosamine => N-Acetyl-alpha-D-glucosamine 1-phosphate. N-Acetyl-D-glucosamine + ATP <=> N-Acetyl-alpha-D-glucosamine 1-phosphate + ADP (R08968, EC 2.7.1.162, 2.7.1.-). Catalysed by N-acetylmuramate 1-kinase: BJAB0715_01779.
* Chitobiose => N-Acetyl-D-glucosamine. Chitobiose + H2O <=> 2 N-Acetyl-D-glucosamine (R00022, EC 3.2.1.52). Catalysed by beta-N-acetylhexosaminidase: BJAB0715_00533.
* alpha-D-Glucose 6-phosphate <=> beta-D-Fructose 6-phosphate (R02740, EC 5.3.1.9). Catalysed by glucose-6-phosphate isomerase: BJAB0715_00113.
* alpha-D-Glucose 6-phosphate <=> D-Fructose 6-phosphate (R13199, EC 5.3.1.9). Catalysed by glucose-6-phosphate isomerase: BJAB0715_00113.

[Modules complete in this genome]
* UDP-GlcNAc biosynthesis, prokaryotes, Fru-6P => UDP-GlcNAc (M00909)
* UDP-MurNAc biosynthesis, Fru-6P => UDP-MurNAc (M00995)
* UDP-MurNAc biosynthesis, anhMurNAc => UDP-MurNAc (M00996)
